One subsystem of Path2Models BMID000000140950, a genome-scale metabolic model of Blastococcus saxobsidens (strain DD2): 2 reactions and 1 gene.
The model assigns no subsystems; reactions are grouped by the KEGG pathway of their KEGG reaction, so a group may be only a fragment of its pathway. Arrows are two-way because the pipeline did not curate directions.

1. 3alpha,7alpha-dihydroxy-5beta-cholestanoyl-CoA 25-epimerase, EC 5.1.99.4
   (25R)-3alpha,7alpha-dihydroxy-5beta-cholestan-26-oyl-CoA(4-) <-> (25S)-3α,7α-dihydroxy-5β-cholestanoyl-CoA  (intracellular)
   Genes: BLASA_4979
   KEGG R08739

2. 3alpha,7alpha,12alpha-trihydroxy-5beta-cholestan-26-oyl-CoA 25-epimerase, EC 5.1.99.4
   (25R)-3alpha,7alpha,12alpha-trihydroxy-5beta-cholestan-26-oyl-CoA(4-) <-> (25S)-3α,7α,12α-trihydroxy-5β-cholestanoyl-CoA  (intracellular)
   Genes: BLASA_4979
   KEGG R08734

Subsystem: Primary bile acid biosynthesis